Path2Models BMID000000141379: Biosynthesis of ansamycins
Organism: Vibrio vulnificus (strain CMCP6)
1 reaction and 4 genes.
The model assigns no subsystems; reactions are grouped by the KEGG pathway of their KEGG reaction, so a group may be only a fragment of its pathway. Arrows are two-way because the pipeline did not curate directions.

reaction | equation | compartment | EC | gene rule | PMID
MNXR60191_i: sedoheptulose-7-phosphate:D-glyceraldehyde-3-phosphate glycolaldehydetransferase | sedoheptulose 7-phosphate(2-) + 1-deoxy-1-imino-D-erythrose 4-phosphate <-> 3-amino-3-deoxy-D-fructose 6-phosphate + D-ribose 5-phosphate | intracellular | 2.2.1.-, 2.2.1.1 | VV1_1537 or VV2_0553 or MetaCyc_GIYM_3401_MONOMER or MetaCyc_GIYM_1355_MONOMER | -

Genes: VV1_1537, VV2_0553, MetaCyc_GIYM_3401_MONOMER, MetaCyc_GIYM_1355_MONOMER